# Cardiolipin Biosynthesis CL(16:0/16:1(8Z)/16:0/18:2(9Z,12Z)) (SMP0223611)

Organism: Homo sapiens
Category: Metabolite Pathway / Metabolic

## Description
Cardiolipin (CL) is an important component of the inner mitochondrial membrane where it constitutes about 20% of the total lipid composition. It is essential for the optimal function of numerous enzymes that are involved in mitochondrial energy metabolism (Wikipedia). Cardiolipin biosynthesis occurs mainly in the mitochondria, but there also exists an alternative synthesis route for CDP-diacylglycerol that takes place in the endoplasmic reticulum. This second route may supplement this pathway. All membrane-localized enzymes are coloured dark green in the image. First, dihydroxyacetone phosphate (or glycerone phosphate) from glycolysis is used by the cytosolic enzyme glycerol-3-phosphate dehydrogenase [NAD(+)] to synthesize sn-glycerol 3-phosphate. Second, the mitochondrial outer membrane enzyme glycerol-3-phosphate acyltransferase esterifies an acyl-group to the sn-1 position of sn-glycerol 3-phosphate to form 1-acyl-sn-glycerol 3-phosphate (lysophosphatidic acid or LPA). Third, the enzyme 1-acyl-sn-glycerol-3-phosphate acyltransferase converts LPA into phosphatidic acid (PA or 1,2-diacyl-sn-glycerol 3-phosphate) by esterifying an acyl-group to the sn-2 position of the glycerol backbone. PA is then transferred to the inner mitochondrial membrane to continue cardiolipin synthesis. Fourth, magnesium-dependent phosphatidate cytidylyltransferase catalyzes the conversion of PA into CDP-diacylglycerol. Fifth, CDP-diacylglycerol--glycerol-3-phosphate 3-phosphatidyltransferase synthesizes phosphatidylglycerophosphate (PGP). Sixth, phosphatidylglycerophosphatase and protein-tyrosine phosphatase dephosphorylates PGP to form phosphatidylglycerol (PG). Last, cardiolipin synthase catalyzes the synthesis of cardiolipin by transferring a phosphatidyl group from a second CDP-diacylglycerol to PG. It requires a divalent metal cation cofactor.

## Reactions among these elements
1. Dihydroxyacetone phosphate + NADH => Glycerol 3-phosphate + NAD; catalyst: Glycerol-3-phosphate dehydrogenase [NAD(+)], cytoplasmic (GPD1)

## Proteins
Glycerol-3-phosphate dehydrogenase [NAD(+)], cytoplasmic (GPD1, P21695); 1-Acyl-sn-glycerol-3-phosphate acyltransferase epsilon (AGPAT5, Q9NUQ2); Phosphatidate cytidylyltransferase 2 (CDS2, O95674); CDP-diacylglycerol--glycerol-3-phosphate 3-phosphatidyltransferase, mitochondrial (PGS1, Q32NB8); Phosphatidylglycerophosphatase and protein-tyrosine phosphatase 1 (PTPMT1, Q8WUK0); Cardiolipin synthase (CRLS1, Q9UJA2); Glycerol-3-phosphate acyltransferase

## Genes in the diagram
GPAM

## Metabolites
CDP-DG(14:0/14:0); CDP-DG(16:0/14:0); Coenzyme A; Cytidine monophosphate; Cytidine triphosphate; Dihydroxyacetone phosphate; Glycerol 3-phosphate; Hydrogen Ion; LysoPA(16:0/0:0); NAD; NADH; Oleoyl-CoA; PA(16:0/14:0); PG(16:0/16:0); PGP(16:0/14:0); Phosphate; Pyrophosphate; Tetradecanoyl-CoA ; Water

## References
PMID 16678169, PMID 21173190, PMID 22409430, PMID 16460752, PMID 24549054, PMID 7772607, PMID 14702039, PMID 17974005